One subsystem of soybeangeorge (diCenzo-Lab/011_2023_Soybean_FBA), a genome-scale metabolic model of an organism or community that the file does not name: 31 reactions and 29 genes.
The model file names no subsystems; reactions are grouped by the subsystem or pathway that their identifiers have in BiGG, VMH, KEGG or MetaCyc, so a group may be only a fragment of its pathway.

reaction | equation | compartment | EC | gene rule | PMID
(S)-2,3-Epoxysqualene mutase (cyclizing, cycloartenol-forming) | (3S)-2,3-epoxy-2,3-dihydrosqualene <-> cycloartenol | cytosol | - | GN7V-45399 or GN7V-47746 or GN7V-40532 | -
rxn07312 | S-adenosyl-L-methionine + cycloartenol -> H+ + S-adenosyl-L-homocysteine + 24-methylenecycloartanol | cytosol | - | - | -
RXN-11926 | H+ + NADH + oxygen + 24-methylenecycloartanol -> NAD c + H2O + 4α-hydroxymethyl,4β,14α-dimethyl-9β,19-cyclo-5α-ergost-24(241)-en-3β-ol | cytosol | - | - | -
RXN-11925 | H+ + NADH + oxygen + 4α-hydroxymethyl,4β,14α-dimethyl-9β,19-cyclo-5α-ergost-24(241)-en-3β-ol -> NAD c + 2 H2O + 4α-formyl,4β,14α-dimethyl-9β,19-cyclo-5α-ergost-24(241)-en-3β-ol | cytosol | - | - | -
RXN-11927 | NADH + oxygen + 4α-formyl,4β,14α-dimethyl-9β,19-cyclo-5α-ergost-24(241)-en-3β-ol -> NAD c + H2O + 4α-carboxy-4β,14α-dimethyl-9β,19-cyclo-5α-ergost-24(241)-en-3β-ol | cytosol | - | - | -
RXN-11928 | NAD c + 4α-carboxy-4β,14α-dimethyl-9β,19-cyclo-5α-ergost-24(241)-en-3β-ol -> NADH + CO2 + cycloeucalenone | cytosol | - | GN7V-64044 or GN7V-45254 or GN7V-62903 or GN7V-61944 or GN7V-50809 or GN7V-52808 or GN7V-45468 | -
RXN-11929 | H+ + NADPH + cycloeucalenone -> NADP+ + cycloeucalenol | cytosol | - | - | -
Cycloeucalenol lyase (cyclopropane-decyclizing) | cycloeucalenol -> obtusifoliol | cytosol | - | GN7V-43884 or GN7V-52785 | -
RXN-4242 | NADP+ + campesterol -> H+ + NADPH + crinosterol | cytosol | - | - | -
RXN-11930 | H+ + NADH + oxygen + 24-methylenelophenol -> NAD c + H2O + 4α-hydroxymethyl-ergosta-7,24(241)-dien-3β-ol | cytosol | - | - | -
RXN-11931 | H+ + NADH + oxygen + 4α-hydroxymethyl-ergosta-7,24(241)-dien-3β-ol -> NAD c + 2 H2O + 4α-formyl-ergosta-7,24(241)-dien-3β-ol | cytosol | - | - | -
RXN-11932 | NADH + oxygen + 4α-formyl-ergosta-7,24(241)-dien-3β-ol -> NAD c + H2O + 4α-carboxy-ergosta-7,24(241)-dien-3β-ol | cytosol | - | - | -
RXN-11933 | NAD c + 4α-carboxy-ergosta-7,24(241)-dien-3β-ol -> NADH + CO2 + episterone | cytosol | - | - | -
RXN-11934 | H+ + NADPH + episterone -> NADP+ + episterol | cytosol | - | - | -
RXN-11938 | NAD c + 4α-carboxy-stigmasta-7,24(241)-dien-3β-ol -> NADH + CO2 + avenastenone | cytosol | - | GN7V-64044 or GN7V-45254 or GN7V-62903 or GN7V-61944 or GN7V-50809 or GN7V-52808 or GN7V-45468 | -
RXN-11939 | H+ + NADPH + avenastenone -> NADP+ + avenasterol | cytosol | - | - | -
RXN-4209 | H+ + NADPH + oxygen + avenasterol -> NADP+ + 2 H2O + 5-dehydroavenasterol | cytosol | - | - | -
RXN-4210 | H+ + NADPH + 5-dehydroavenasterol -> NADP+ + isofucosterol | cytosol | - | - | -
RXN-4221 | isofucosterol -> Δ24-25-sitosterol | cytosol | - | GN7V-63704 or GN7V-64117 | -
RXN-4224 | H+ + NADPH + Δ24-25-sitosterol -> NADP+ + sitosterol | cytosol | - | GN7V-63704 or GN7V-64117 | -
RXN-4243 | H+ + NADPH + oxygen + sitosterol -> NADP+ + 2 H2O + stigmasterol | cytosol | - | GN7V-45418 or GN7V-48556 | -
RXN-11935 | H+ + NADH + oxygen + 24-ethylidenelophenol -> NAD c + H2O + 4α-hydroxymethyl-stigmasta-7,24(241)-dien-3β-ol | cytosol | - | GN7V-60277 or GN7V-49124 or GN7V-40744 | -
RXN-11936 | H+ + NADH + oxygen + 4α-hydroxymethyl-stigmasta-7,24(241)-dien-3β-ol -> NAD c + 2 H2O + 4α-formyl-stigmasta-7,24(241)-dien-3β-ol | cytosol | - | GN7V-60277 or GN7V-49124 or GN7V-40744 | -
RXN-11937 | NADH + oxygen + 4α-formyl-stigmasta-7,24(241)-dien-3β-ol -> NAD c + H2O + 4α-carboxy-stigmasta-7,24(241)-dien-3β-ol | cytosol | - | GN7V-60277 or GN7V-49124 or GN7V-40744 | -
4α-methyl-5α-ergosta-8,14,24(28)-trien-3β-ol Δ14 reductase | H+ + NADPH + 4α-methyl-5α-ergosta-8,14,24(28)-trien-3β-ol -> NADP+ + 4α-methyl-5α-ergosta-8,24-dien-3β-ol | cytosol | - | GN7V-51376 or GN7V-42943 | -
rxn07315 | 4α-methyl-5α-ergosta-8,24-dien-3β-ol -> 24-methylenelophenol | cytosol | - | GN7V-57324 or GN7V-63227 or GN7V-54915 or GN7V-46750 | -
S-adenosyl-L-methionine:24-methylenelophenol C-methyltransferase | S-adenosyl-L-methionine + 24-methylenelophenol -> H+ + S-adenosyl-L-homocysteine + 24-ethylidenelophenol | cytosol | - | GN7V-53749 or GN7V-56686 or G-11789 | -
RXN-707 | H+ + NADPH + 5-dehydro episterol -> NADP+ + 24-methylenecholesterol | cytosol | - | GN7V-44182 | -
RXN-4222 | 24-methylenecholesterol -> 24-methyldesmosterol | cytosol | - | GN7V-63704 or GN7V-64117 | -
RXN-708 | H+ + NADPH + 24-methyldesmosterol -> NADP+ + campesterol | cytosol | - | GN7V-63704 or GN7V-64117 | -
RXN-8352 | H+ + NADPH + oxygen + 24-epi-campesterol -> NADP+ + 2 H2O + brassicasterol | cytosol | - | GN7V-45418 or GN7V-48556 | -

Genes: GN7V-53749, GN7V-56686, G-11789, GN7V-45399, GN7V-47746, GN7V-40532, GN7V-43884, GN7V-52785, GN7V-64044, GN7V-45254, GN7V-62903, GN7V-61944, GN7V-50809, GN7V-52808, GN7V-45468, GN7V-60277, GN7V-49124, GN7V-40744, GN7V-51376, GN7V-42943, GN7V-57324, GN7V-63227, GN7V-54915, GN7V-46750, GN7V-63704, GN7V-64117, GN7V-45418, GN7V-48556, GN7V-44182

Subsystem: plant sterol biosynthesis